Megasphaera_elsdenii (ChildrenGutMicrobialGEMs): Citrate cycle (TCA cycle)
Organism: Megasphaera elsdenii
3 reactions.

1. Isocitrate:NAD+ oxidoreductase (decarboxylating) (rxn00505), EC 1.1.1.286
   NAD + Isocitrate -> CO2 + NADH + 2-Oxoglutarate  (cyrosol)

2. (S)-Malate hydro-lyase (rxn00799), EC 4.2.1.2
   L-Malate <-> Fumarate + H2O  (cyrosol)

3. Citrate oxaloacetate-lyase ((pro-3S)-CH2COO- -> acetyl-CoA) (rxn00256), EC 2.3.3.1
   Acetyl-CoA + H2O + Oxaloacetate -> H+ + CoA + Citrate  (cyrosol)